One subsystem of soybeangeorge (diCenzo-Lab/011_2023_Soybean_FBA), a genome-scale metabolic model of an organism or community that the file does not name: 6 reactions and 2 genes.
The model file names no subsystems; reactions are grouped by the subsystem or pathway that their identifiers have in BiGG, VMH, KEGG or MetaCyc, so a group may be only a fragment of its pathway.

1. delphinidin 3-O-glucoside 5-O-glucosyltransferase
   UDP-α-D-glucose + delphinidin-3-O-β-D-glucoside -> H+ + UDP + delphinidin 3,5-di-O-β-D-glucoside  (cytosol)

2. UDP-glucose:anthocyanin 3'-O-beta-D-glucosyltransferase
   UDP-α-D-glucose + delphinidin 3,5-di-O-β-D-glucoside -> H+ + UDP + delphinidin 3,3',5-tri-O-β-D-glucoside  (cytosol)

3. RXN-8232
   caffeoyl-CoA + delphinidin 3,3',5-tri-O-β-D-glucoside -> CoA + delphinidin 3-O-glucosyl-5-O-(caffeoylglucoside-3'-O-glucoside)  (cytosol)
   Genes: GN7V-45389 or GN7V-51087

4. RXN-8235
   caffeoyl-CoA + delphinidin 3-O-glucosyl-5-O-(caffeoylglucoside-3'-O-glucoside) -> CoA + gentiodelphin  (cytosol)
   Genes: GN7V-45389 or GN7V-51087

5. RXN-8233
   caffeoyl-CoA + delphinidin 3,5-di-O-β-D-glucoside -> CoA + delphinidin 3-O-glucosyl-5-O-caffeoylglucoside  (cytosol)
   Genes: GN7V-45389 or GN7V-51087

6. RXN-8234
   UDP-α-D-glucose + delphinidin 3-O-glucosyl-5-O-caffeoylglucoside -> H+ + UDP + delphinidin 3-O-glucosyl-5-O-(caffeoylglucoside-3'-O-glucoside)  (cytosol)

Subsystem: gentiodelphin biosynthesis